A KEGG organism pathway
Organism: Haemophilus influenzae KR494 (serotype f) (Prokaryotes > Bacteria > other Gammaproteobacteria > Haemophilus)
The steps and any description are KEGG's general ones. This genome's genes are matched to them by orthology.

[Reactions]
- L-Tyrosine <=> 3-(4-Hydroxyphenyl)pyruvate. L-Tyrosine + 2-Oxoglutarate <=> 3-(4-Hydroxyphenyl)pyruvate + L-Glutamate (R00734, EC 2.6.1.1, 2.6.1.9). Catalysed by aspartate aminotransferase: aspC (HifGL_001288); histidinol-phosphate aminotransferase: hisC2 (HifGL_001459).
- 3,4-Dihydroxyphenylethyleneglycol <=> 3,4-Dihydroxymandelaldehyde. 3,4-Dihydroxyphenylethyleneglycol + NAD+ <=> 3,4-Dihydroxymandelaldehyde + NADH + H+ (R04880, EC 1.1.1.1). Catalysed by S-(hydroxymethyl)glutathione dehydrogenase / alcohol dehydrogenase: frmA (HifGL_000868).

Name of this pathway: Tyrosine metabolism - Haemophilus influenzae KR494 (serotype f)
KEGG pathway hik00350
Class: Metabolism > Amino acid metabolism
